A KEGG organism pathway
Organism: Salmonella enterica subsp. enterica serovar Typhimurium LT2 (Prokaryotes > Bacteria > Enterobacteria > Salmonella)
Projected from a reference pathway through KEGG orthologs, so not all of it need apply to this organism.

Reaction sequence 1
1) Malonyl-[acyl-carrier protein] => Malonyl-[acp] methyl ester. S-Adenosyl-L-methionine + Malonyl-[acyl-carrier protein] <=> S-Adenosyl-L-homocysteine + Malonyl-[acp] methyl ester (R09543, EC 2.1.1.197). Catalysed by malonyl-CoA O-methyltransferase: bioC (STM0796).
2) Malonyl-[acp] methyl ester => 3-Ketoglutaryl-[acp] methyl ester. Malonyl-[acp] methyl ester + Malonyl-[acyl-carrier protein] <=> 3-Ketoglutaryl-[acp] methyl ester + CO2 + Acyl-carrier protein (R10115, EC 2.3.1.179, 2.3.1.41). Catalysed by 3-oxoacyl-[acyl-carrier-protein] synthase I: fabB (STM2378); 3-oxoacyl-[acyl-carrier-protein] synthase II: fabF (STM1197).
3) 3-Ketoglutaryl-[acp] methyl ester => 3-Hydroxyglutaryl-[acp] methyl ester. 3-Ketoglutaryl-[acp] methyl ester + NADPH + H+ <=> 3-Hydroxyglutaryl-[acp] methyl ester + NADP+ (R10116, EC 1.1.1.100). Catalysed by 3-oxoacyl-[acyl-carrier protein] reductase: fabG (STM1195).
4) 3-Hydroxyglutaryl-[acp] methyl ester => Enoylglutaryl-[acp] methyl ester. 3-Hydroxyglutaryl-[acp] methyl ester <=> Enoylglutaryl-[acp] methyl ester + H2O (R10117, EC 4.2.1.59). Catalysed by 3-hydroxyacyl-[acyl-carrier-protein] dehydratase: fabZ (STM0227).
5) Enoylglutaryl-[acp] methyl ester => Glutaryl-[acp] methyl ester. Enoylglutaryl-[acp] methyl ester + NADPH + H+ <=> Glutaryl-[acp] methyl ester + NADP+ (R10118, EC 1.3.1.10). Catalysed by enoyl-[acyl-carrier protein] reductase I: fabI (STM1700).
6) Glutaryl-[acp] methyl ester => 3-Ketopimeloyl-[acp] methyl ester. Glutaryl-[acp] methyl ester + Malonyl-[acyl-carrier protein] <=> 3-Ketopimeloyl-[acp] methyl ester + CO2 + Acyl-carrier protein (R10119, EC 2.3.1.179, 2.3.1.41). Catalysed by 3-oxoacyl-[acyl-carrier-protein] synthase I: fabB; 3-oxoacyl-[acyl-carrier-protein] synthase II: fabF.
7) 3-Ketopimeloyl-[acp] methyl ester => 3-Hydroxypimeloyl-[acp] methyl ester. 3-Ketopimeloyl-[acp] methyl ester + NADPH + H+ <=> 3-Hydroxypimeloyl-[acp] methyl ester + NADP+ (R10120, EC 1.1.1.100). Catalysed by 3-oxoacyl-[acyl-carrier protein] reductase: fabG.
8) 3-Hydroxypimeloyl-[acp] methyl ester => Enoylpimeloyl-[acp] methyl ester. 3-Hydroxypimeloyl-[acp] methyl ester <=> Enoylpimeloyl-[acp] methyl ester + H2O (R10121, EC 4.2.1.59). Catalysed by 3-hydroxyacyl-[acyl-carrier-protein] dehydratase: fabZ.
9) Enoylpimeloyl-[acp] methyl ester => Pimeloyl-[acyl-carrier protein] methyl ester. Enoylpimeloyl-[acp] methyl ester + NADPH + H+ <=> Pimeloyl-[acyl-carrier protein] methyl ester + NADP+ (R10122, EC 1.3.1.10). Catalysed by enoyl-[acyl-carrier protein] reductase I: fabI.
10) Pimeloyl-[acyl-carrier protein] methyl ester => Pimeloyl-[acyl-carrier protein]. Pimeloyl-[acyl-carrier protein] methyl ester + H2O <=> Pimeloyl-[acyl-carrier protein] + Methanol (R09725, EC 3.1.1.85). Catalysed by pimeloyl-[acyl-carrier protein] methyl ester esterase: bioH (STM3509).

Reaction sequence 2
1) Pimeloyl-[acyl-carrier protein] => 8-Amino-7-oxononanoate. Pimeloyl-[acyl-carrier protein] + L-Alanine <=> 8-Amino-7-oxononanoate + Acyl-carrier protein + CO2 (R10124, EC 2.3.1.47). Catalysed by 8-amino-7-oxononanoate synthase: bioF (STM0795).
2) New starting compound: Pimeloyl-CoA => 8-Amino-7-oxononanoate. Pimeloyl-CoA + L-Alanine <=> 8-Amino-7-oxononanoate + CoA + CO2 (R03210, EC 2.3.1.47). Catalysed by 8-amino-7-oxononanoate synthase: bioF.
3) 8-Amino-7-oxononanoate => 7,8-Diaminononanoate. S-Adenosyl-L-methionine + 8-Amino-7-oxononanoate <=> S-Adenosyl-4-methylthio-2-oxobutanoate + 7,8-Diaminononanoate (R03231, EC 2.6.1.62). Catalysed by adenosylmethionine---8-amino-7-oxononanoate aminotransferase: bioA (STM0793).
4) 7,8-Diaminononanoate => Dethiobiotin. ATP + 7,8-Diaminononanoate + CO2 <=> ADP + Orthophosphate + Dethiobiotin (R03182, EC 6.3.3.3). Catalysed by dethiobiotin synthetase: ynfK (STM1489), bioD (STM0797).
5) Dethiobiotin => Biotin. Dethiobiotin + Sulfur donor + 2 S-Adenosyl-L-methionine + 2 e- + 2 H+ <=> Biotin + 2 L-Methionine + 2 5'-Deoxyadenosine (R01078, EC 2.8.1.6). Catalysed by biotin synthase: bioB (STM0794).

Further reactions
- 8-Amino-7-(carboxyamino)nonanoate => Dethiobiotin. 8-Amino-7-(carboxyamino)nonanoate + ATP <=> Dethiobiotin + ADP + Orthophosphate (R12934, EC 6.3.3.3). Catalysed by dethiobiotin synthetase: ynfK, bioD.
- Biotin => Biotinyl-5'-AMP. ATP + Biotin <=> Diphosphate + Biotinyl-5'-AMP (R01074, EC 6.3.4.15). Catalysed by BirA family transcriptional regulator, biotin operon repressor / biotin---[acetyl-CoA-carboxylase] ligase: birA (STM4138).
- Biotinyl-5'-AMP => Holo-[carboxylase]. Biotinyl-5'-AMP + Apo-[carboxylase] <=> AMP + Holo-[carboxylase] (R05145, EC 6.3.4.15). Catalysed by BirA family transcriptional regulator, biotin operon repressor / biotin---[acetyl-CoA-carboxylase] ligase: birA.
- Biotin sulfoxide => Biotin. Biotin sulfoxide + NADPH + H+ <=> Biotin + NADP+ + H2O (R10127, EC 1.-.-.-). Catalysed by biotin/methionine sulfoxide reductase: bisC (STM3644).

Compounds on the reference map, across all species
L-Lysine; Urea; Biotin; 7,8-Diaminononanoate; Pimeloyl-CoA; 8-Amino-7-oxononanoate; Malonyl-[acyl-carrier protein]; Biotinyl-CoA; Dethiobiotin; Pimelate; Biocytin; Biotinyl-5'-AMP; Holo-[carboxylase]; Malonyl-[acp] methyl ester; Pimeloyl-[acyl-carrier protein]; Pimeloyl-[acyl-carrier protein] methyl ester; 3-Ketoglutaryl-[acp] methyl ester; 3-Hydroxyglutaryl-[acp] methyl ester; Enoylglutaryl-[acp] methyl ester; Glutaryl-[acp] methyl ester; 3-Ketopimeloyl-[acp] methyl ester; 3-Hydroxypimeloyl-[acp] methyl ester; Enoylpimeloyl-[acp] methyl ester; Bisnorbiotin; Tetranorbiotin; Biotin sulfoxide; Biotin sulfone; Long-chain acyl-[acyl-carrier protein]; 8-Amino-7-(carboxyamino)nonanoate

Name of this pathway: Biotin metabolism - Salmonella enterica subsp. enterica serovar Typhimurium LT2
KEGG pathway stm00780
Class: Metabolism > Metabolism of cofactors and vitamins

Biotin (vitamin H or vitamin B7) is the essential cofactor of biotin-dependent carboxylases, such as pyruvate carboxylase and acetyl-CoA carboxylase. Mammals cannot synthesize biotin, while in bacteria, fungi, and plants it is synthesized from pimelate thioester through different pathways. In E. coli and many organisms, pimelate thioester is derived from malonyl-ACP. The pathway starts with the methylation to malonyl-ACP methyl ester, followed by the fatty acid chain elongation cycle to form pimeloyl-ACP methyl ester, which is then demethylated to form pimeloyl-ACP. Pimeloyl-ACP is converted to biotin through the final four steps in the biotin bicyclic ring assembly, which are conserved among biotin-producing organisms. In B. subtilis, biotin is derived from pimeloyl-ACP formed by oxidative cleavage of long-chain acyl-ACPs. Some bacteria synthesize biotin from pimeloyl-CoA derived from pimelate. Biotin is covalently attached to biotin-dependent carboxylase by biotin protein ligase, also known as holocarboxylase synthase in mammals, to form an active holocarboxylase. After degradation of the biotinylated carboxylase into biocytin, it is further degraded by biotinidase to release free biotin, which is recycled in holocarboxylase synthesis. Biotin is catabolized by beta-oxidation of the valeric acid side chain or oxidation of sulfur in the heterocyclic ring.

Modules complete in this genome
- Biotin biosynthesis, pimeloyl-ACP/CoA => biotin (M00123)
- Pimeloyl-ACP biosynthesis, BioC-BioH pathway, malonyl-ACP => pimeloyl-ACP (M00572)

Related pathways
- Fatty acid biosynthesis; Lysine degradation
